AGORA2 Streptococcus agalactiae CCUG 37742: Tryptophan metabolism
Organism: Streptococcus agalactiae CCUG 37742
3 reactions and 4 genes.

1. Acetyl Coenzyme A C-Acetyltransferase (ACACT1r), EC 2.3.1.9
   2 Acetyl-CoA <-> Acetoacetyl-CoA + CoA  (cytosol)
   Genes: SAG0065_RS118730 or (SAG0065_RS118730 or WP_000796107.1)

2. 5-(2-Formylethyl)-4,6-dihydroxypicolinate: NADP+ Oxidoreductase (FEDHPNTOR)
   5-(beta-Formylethyl)-4,6-dihydroxypicolinate + H2O + NADP+ <-> 5-(beta-Carboxyethyl)-4,6-dihydroxypicolinate + 2 H+ + NADPH  (cytosol)
   Genes: SAG0065_RS119490 or WP_000542446.1

3. 5-(2-Formylethyl)-4,6-dihydroxypicolinate: NAD+ Oxidoreductase (FEDHPOR)
   5-(beta-Formylethyl)-4,6-dihydroxypicolinate + H2O + NAD+ <-> 5-(beta-Carboxyethyl)-4,6-dihydroxypicolinate + 2 H+ + NADH  (cytosol)
   Genes: SAG0065_RS119490 or WP_000542446.1